Biosynthesis of nucleotide sugars - Candidatus Hoaglandella endobia
KEGG pathway hed01250
Organism: Candidatus Hoaglandella endobia (Prokaryotes > Bacteria > Enterobacteria > Hoaglandella)
Projected from a reference pathway through KEGG orthologs, so not all of it need apply to this organism.
Class: Pathway map

## CMP-KDO biosynthesis, ribulose-5P => CMP-KDO (module M00063, complete in this genome)
(1) D-Ribulose 5-phosphate => D-Arabinose 5-phosphate. D-Arabinose 5-phosphate <=> D-Ribulose 5-phosphate (R01530, EC 5.3.1.13). Catalysed by arabinose-5-phosphate isomerase: kdsD (TPER_HE00071).
(2) D-Arabinose 5-phosphate => 3-Deoxy-D-manno-octulosonate 8-phosphate. 3-Deoxy-D-manno-octulosonate 8-phosphate + Orthophosphate <=> Phosphoenolpyruvate + D-Arabinose 5-phosphate + H2O (R03254, EC 2.5.1.55). Catalysed by 2-dehydro-3-deoxyphosphooctonate aldolase (KDO 8-P synthase): kdsA (TPER_HE00312).
(3) 3-Deoxy-D-manno-octulosonate 8-phosphate => 3-Deoxy-D-manno-octulosonate. 3-Deoxy-D-manno-octulosonate 8-phosphate + H2O <=> 3-Deoxy-D-manno-octulosonate + Orthophosphate (R03350, EC 3.1.3.45). Catalysed by 3-deoxy-D-manno-octulosonate 8-phosphate phosphatase (KDO 8-P phosphatase): kdsC (TPER_HE00070).
(4) 3-Deoxy-D-manno-octulosonate => CMP-3-deoxy-D-manno-octulosonate. CTP + 3-Deoxy-D-manno-octulosonate <=> Diphosphate + CMP-3-deoxy-D-manno-octulosonate (R03351, EC 2.7.7.38). Catalysed by 3-deoxy-manno-octulosonate cytidylyltransferase (CMP-KDO synthetase): kdsB (TPER_HE00535).

## ADP-LDmanHep biosynthesis, sedoheptulose-7P => ADP-LDmanHep (module M00064, partly present)
(1) Sedoheptulose 7-phosphate <=> D-glycero-beta-D-manno-Heptose 7-phosphate (R05645, EC 5.3.1.28). Catalysed by D-sedoheptulose 7-phosphate isomerase: gmhA (TPER_HE00002_II).
(2) D-glycero-beta-D-manno-Heptose 7-phosphate => D-glycero-beta-D-manno-Heptose 1,7-bisphosphate. ATP + D-glycero-beta-D-manno-Heptose 7-phosphate <=> ADP + D-glycero-beta-D-manno-Heptose 1,7-bisphosphate (R05646, EC 2.7.1.167). Catalysed by D-beta-D-heptose 7-phosphate kinase / D-beta-D-heptose 1-phosphate adenosyltransferase: hldE (TPER_HE00211).
(3) D-glycero-beta-D-manno-Heptose 1,7-bisphosphate => D-glycero-beta-D-manno-Heptose 1-phosphate. Reaction R05647. No gene is listed for this step.
(4) D-glycero-beta-D-manno-Heptose 1-phosphate => ADP-D-glycero-beta-D-manno-heptose. ATP + D-glycero-beta-D-manno-Heptose 1-phosphate <=> Diphosphate + ADP-D-glycero-beta-D-manno-heptose (R05644, EC 2.7.7.70). Catalysed by D-beta-D-heptose 7-phosphate kinase / D-beta-D-heptose 1-phosphate adenosyltransferase: hldE.
(5) ADP-D-glycero-beta-D-manno-heptose <=> ADP-L-glycero-beta-D-manno-heptose (R05176, EC 5.1.3.20). Catalysed by ADP-L-glycero-D-manno-heptose 6-epimerase: hldD (TPER_HE00218).

## UDP-Glc biosynthesis, Glc => UDP-Glc (module M00549, partly present)
(1) alpha-D-Glucose => alpha-D-Glucose 6-phosphate. Reaction R01786 or R02189. No gene is listed for this step.
(2) alpha-D-Glucose 6-phosphate => D-Glucose 1-phosphate. D-Glucose 1-phosphate <=> alpha-D-Glucose 6-phosphate (R00959, EC 5.4.2.2). Catalysed by phosphoglucomutase: pgm (TPER_HE00547).
(3) D-Glucose 1-phosphate => UDP-glucose. UTP + D-Glucose 1-phosphate <=> Diphosphate + UDP-glucose (R00289, EC 2.7.7.9). Catalysed by UTP--glucose-1-phosphate uridylyltransferase: galU (TPER_HE00046).

## Further reactions
- UDP-N-acetyl-alpha-D-glucosamine => UDP-N-acetyl-3-(1-carboxyvinyl)-D-glucosamine. Phosphoenolpyruvate + UDP-N-acetyl-alpha-D-glucosamine <=> UDP-N-acetyl-3-(1-carboxyvinyl)-D-glucosamine + Orthophosphate (R00660, EC 2.5.1.7). Catalysed by UDP-N-acetylglucosamine 1-carboxyvinyltransferase: murA (TPER_HE00078).
- UDP-N-acetyl-3-(1-carboxyvinyl)-D-glucosamine => UDP-N-acetylmuramate. UDP-N-acetylmuramate + NAD+ <=> UDP-N-acetyl-3-(1-carboxyvinyl)-D-glucosamine + NADH + H+ (R03191, EC 1.3.1.98). Catalysed by UDP-N-acetylmuramate dehydrogenase: murB (TPER_HE00331).
- UDP-N-acetyl-3-(1-carboxyvinyl)-D-glucosamine => UDP-N-acetylmuramate. UDP-N-acetylmuramate + NADP+ <=> UDP-N-acetyl-3-(1-carboxyvinyl)-D-glucosamine + NADPH + H+ (R03192, EC 1.3.1.98). Catalysed by UDP-N-acetylmuramate dehydrogenase: murB.
- Sedoheptulose 7-phosphate <=> D-glycero-alpha-D-manno-Heptose 7-phosphate (R09769, EC 5.3.1.28). Catalysed by D-sedoheptulose 7-phosphate isomerase: gmhA.
- alpha-D-Glucose 6-phosphate <=> D-Fructose 6-phosphate (R13199, EC 5.3.1.9). Catalysed by glucose-6-phosphate isomerase: pgi (TPER_HE00559).

## Modules complete in this genome
- CMP-KDO biosynthesis, ribulose-5P => CMP-KDO (M00063)
